A KEGG organism pathway
Organism: Aureimonas sp. OT7 (Prokaryotes > Bacteria > Alphaproteobacteria > Aureimonas)
Projected from a reference pathway through KEGG orthologs, so not all of it need apply to this organism.

Reactions:
  UDP-N-acetyl-alpha-D-glucosamine => UDP-N-acetyl-3-(1-carboxyvinyl)-D-glucosamine. Phosphoenolpyruvate + UDP-N-acetyl-alpha-D-glucosamine <=> UDP-N-acetyl-3-(1-carboxyvinyl)-D-glucosamine + Orthophosphate (R00660, EC 2.5.1.7). Catalysed by UDP-N-acetylglucosamine 1-carboxyvinyltransferase: murA (IGS74_19685).
  UDP-N-acetyl-3-(1-carboxyvinyl)-D-glucosamine => UDP-N-acetylmuramate. UDP-N-acetylmuramate + NAD+ <=> UDP-N-acetyl-3-(1-carboxyvinyl)-D-glucosamine + NADH + H+ (R03191, EC 1.3.1.98). Catalysed by UDP-N-acetylmuramate dehydrogenase: murB (IGS74_09515).
  UDP-N-acetylmuramate => UDP-N-acetylmuramoyl-L-alanine. ATP + UDP-N-acetylmuramate + L-Alanine <=> ADP + Orthophosphate + UDP-N-acetylmuramoyl-L-alanine (R03193, EC 6.3.2.8). Catalysed by UDP-N-acetylmuramate--alanine ligase: IGS74_09510.
  UDP-N-acetylmuramoyl-L-alanine => UDP-N-acetylmuramoyl-L-alanyl-D-glutamate. ATP + UDP-N-acetylmuramoyl-L-alanine + D-Glutamate <=> ADP + Orthophosphate + UDP-N-acetylmuramoyl-L-alanyl-D-glutamate (R02783, EC 6.3.2.9). Catalysed by UDP-N-acetylmuramoylalanine--D-glutamate ligase: IGS74_09495.
  UDP-N-acetylmuramoyl-L-alanyl-gamma-D-glutamyl-L-lysine + D-Alanyl-D-alanine => UDPMurNAc(oyl-L-Ala-D-gamma-Glu-L-Lys-D-Ala-D-Ala). ATP + UDP-N-acetylmuramoyl-L-alanyl-gamma-D-glutamyl-L-lysine + D-Alanyl-D-alanine <=> ADP + Orthophosphate + UDPMurNAc(oyl-L-Ala-D-gamma-Glu-L-Lys-D-Ala-D-Ala) (R04573, EC 6.3.2.10). Catalysed by UDP-N-acetylmuramoyl-tripeptide--D-alanyl-D-alanine ligase: IGS74_09485.
  UDPMurNAc(oyl-L-Ala-D-gamma-Glu-L-Lys-D-Ala-D-Ala) + di-trans,poly-cis-Undecaprenyl phosphate => MurAc(oyl-L-Ala-D-gamma-Glu-L-Lys-D-Ala-D-Ala)-diphospho-undecaprenol. UDPMurNAc(oyl-L-Ala-D-gamma-Glu-L-Lys-D-Ala-D-Ala) + di-trans,poly-cis-Undecaprenyl phosphate <=> UMP + MurAc(oyl-L-Ala-D-gamma-Glu-L-Lys-D-Ala-D-Ala)-diphospho-undecaprenol (R05629, EC 2.7.8.13). Catalysed by phospho-N-acetylmuramoyl-pentapeptide-transferase: IGS74_09490.
  MurAc(oyl-L-Ala-D-gamma-Glu-L-Lys-D-Ala-D-Ala)-diphospho-undecaprenol => Undecaprenyl-diphospho-N-acetylmuramoyl-(N-acetylglucosamine)-L-alanyl-gamma-D-glutamyl-L-lysyl-D-alanyl-D-alanine. MurAc(oyl-L-Ala-D-gamma-Glu-L-Lys-D-Ala-D-Ala)-diphospho-undecaprenol + UDP-N-acetyl-alpha-D-glucosamine <=> Undecaprenyl-diphospho-N-acetylmuramoyl-(N-acetylglucosamine)-L-alanyl-gamma-D-glutamyl-L-lysyl-D-alanyl-D-alanine + UDP (R05662, EC 2.4.1.227). Catalysed by UDP-N-acetylglucosamine--N-acetylmuramyl-(pentapeptide) pyrophosphoryl-undecaprenol N-acetylglucosamine transferase: murG (IGS74_09505).
  UDP-N-acetylmuramoyl-L-alanyl-D-glutamate => UDP-N-acetylmuramoyl-L-alanyl-gamma-D-glutamyl-meso-2,6-diaminopimelate. ATP + UDP-N-acetylmuramoyl-L-alanyl-D-glutamate + meso-2,6-Diaminoheptanedioate <=> ADP + Orthophosphate + UDP-N-acetylmuramoyl-L-alanyl-gamma-D-glutamyl-meso-2,6-diaminopimelate (R02788, EC 6.3.2.13). Catalysed by UDP-N-acetylmuramoyl-L-alanyl-D-glutamate--2,6-diaminopimelate ligase: IGS74_09480.
  UDP-N-acetylmuramoyl-L-alanyl-gamma-D-glutamyl-meso-2,6-diaminopimelate + D-Alanyl-D-alanine => UDP-N-acetylmuramoyl-L-alanyl-D-glutamyl-6-carboxy-L-lysyl-D-alanyl-D-alanine. ATP + UDP-N-acetylmuramoyl-L-alanyl-gamma-D-glutamyl-meso-2,6-diaminopimelate + D-Alanyl-D-alanine <=> ADP + Orthophosphate + UDP-N-acetylmuramoyl-L-alanyl-D-glutamyl-6-carboxy-L-lysyl-D-alanyl-D-alanine (R04617, EC 6.3.2.10). Catalysed by UDP-N-acetylmuramoyl-tripeptide--D-alanyl-D-alanine ligase: IGS74_09485.
  UDP-N-acetylmuramoyl-L-alanyl-D-glutamyl-6-carboxy-L-lysyl-D-alanyl-D-alanine + di-trans,poly-cis-Undecaprenyl phosphate => Undecaprenyl-diphospho-N-acetylmuramoyl-L-alanyl-D-glutamyl-meso-2,6-diaminopimeloyl-D-alanyl-D-alanine. UDP-N-acetylmuramoyl-L-alanyl-D-glutamyl-6-carboxy-L-lysyl-D-alanyl-D-alanine + di-trans,poly-cis-Undecaprenyl phosphate <=> UMP + Undecaprenyl-diphospho-N-acetylmuramoyl-L-alanyl-D-glutamyl-meso-2,6-diaminopimeloyl-D-alanyl-D-alanine (R05630, EC 2.7.8.13). Catalysed by phospho-N-acetylmuramoyl-pentapeptide-transferase: IGS74_09490.
  Undecaprenyl-diphospho-N-acetylmuramoyl-L-alanyl-D-glutamyl-meso-2,6-diaminopimeloyl-D-alanyl-D-alanine => Undecaprenyl-diphospho-N-acetylmuramoyl-(N-acetylglucosamine)-L-alanyl-D-glutamyl-meso-2,6-diaminopimeloyl-D-alanyl-D-alanine. Undecaprenyl-diphospho-N-acetylmuramoyl-L-alanyl-D-glutamyl-meso-2,6-diaminopimeloyl-D-alanyl-D-alanine + UDP-N-acetyl-alpha-D-glucosamine <=> Undecaprenyl-diphospho-N-acetylmuramoyl-(N-acetylglucosamine)-L-alanyl-D-glutamyl-meso-2,6-diaminopimeloyl-D-alanyl-D-alanine + UDP (R05032, EC 2.4.1.227). Catalysed by UDP-N-acetylglucosamine--N-acetylmuramyl-(pentapeptide) pyrophosphoryl-undecaprenol N-acetylglucosamine transferase: murG.
  UDP-N-acetyl-3-(1-carboxyvinyl)-D-glucosamine => UDP-N-acetylmuramate. UDP-N-acetylmuramate + NADP+ <=> UDP-N-acetyl-3-(1-carboxyvinyl)-D-glucosamine + NADPH + H+ (R03192, EC 1.3.1.98). Catalysed by UDP-N-acetylmuramate dehydrogenase: murB.
  D-Alanine <=> D-Alanyl-D-alanine. ATP + 2 D-Alanine <=> ADP + Orthophosphate + D-Alanyl-D-alanine (R01150, EC 6.3.2.4). Catalysed by D-alanine-D-alanine ligase: IGS74_09520.
  trans,trans-Farnesyl diphosphate => di-trans,poly-cis-Undecaprenyl diphosphate. trans,trans-Farnesyl diphosphate + 8 Isopentenyl diphosphate <=> di-trans,poly-cis-Undecaprenyl diphosphate + 8 Diphosphate (R06447, EC 2.5.1.31). Catalysed by undecaprenyl diphosphate synthase: IGS74_13155.
  di-trans,poly-cis-Undecaprenyl diphosphate => di-trans,poly-cis-Undecaprenyl phosphate. di-trans,poly-cis-Undecaprenyl diphosphate + H2O <=> di-trans,poly-cis-Undecaprenyl phosphate + Orthophosphate (R05627, EC 3.6.1.27). Catalysed by undecaprenyl-diphosphatase: IGS74_03345; undecaprenyl-diphosphatase: IGS74_10955.

Other genes on the map:
  mtgA (IGS74_18575): monofunctional biosynthetic peptidoglycan transglycosylase [K03814; EC 2.4.99.28]
  IGS74_02655: penicillin-binding protein 1A [K05366; EC 2.4.99.28, 3.4.16.4]
  IGS74_13500: penicillin-binding protein 1A [K05366; EC 2.4.99.28, 3.4.16.4]
  IGS74_15860: PBP1A family penicillin-binding protein [K05366; EC 2.4.99.28, 3.4.16.4]
  pbpC (IGS74_15170): penicillin-binding protein 1C [K05367; EC 2.4.99.28]
  ftsW (IGS74_09500): putative lipid II flippase FtsW [K03588; EC 2.4.99.28]
  IGS74_06100: penicillin-binding protein 2 [K03587; EC 3.4.16.4]
  IGS74_09475: penicillin-binding protein 2 [K03587; EC 3.4.16.4]
  IGS74_19775: penicillin-binding protein 2 [K03587; EC 3.4.16.4]
  IGS74_11895: D-alanyl-D-alanine carboxypeptidase [K07258; EC 3.4.16.4]
  IGS74_13230: SPOR domain-containing protein [K07258; EC 3.4.16.4]

The pathway described above: Peptidoglycan biosynthesis - Aureimonas sp. OT7
KEGG pathway aala00550
Class: Metabolism > Glycan biosynthesis and metabolism

Peptidoglycan is a macromolecule made of long aminosugar strands cross-linked by short peptides. It forms the cell wall in bacteria surrounding the cytoplasmic membrane. The glycan strands are typically comprised of repeating N-acetylglucosamine (GlcNAc) and N-acetylmuramic acid (MurNAc) disaccharides. Each MurNAc is linked to a peptide of three to five amino acid residues. Disaccharide subunits are first assembled on the cytoplasmic side of the bacterial membrane on a polyisoprenoid anchor (lipid I and II). Polymerization of disaccharide subunits by transglycosylases and cross-linking of glycan strands by transpeptidases occur on the other side of the membrane. Bacterial cell wall biosynthesis inhibitors form a major class of antibiotics.
